SRR9205657.asm1 (Gibbons-Lab/2021_microbiome_course_data): Transport, solvent extrusion
Organism: an organism or community that the file does not name
14 reactions and 5 genes.
The model file names no subsystems; reactions are grouped by the subsystem or pathway that their identifiers have in BiGG, VMH, KEGG or MetaCyc, so a group may be only a fragment of its pathway.

1. Ampicilin  transport out via proton antiport TtgABC system  cytoplasmexternal (APCt5)
   Ampicillin [cytosol] + H+ [periplasm] => Ampicillin [extracellular space] + H+ [cytosol]
   Genes: k141_19_4 or (k141_152_154 and k141_21_3 and k141_28_7)

2. Ampicilin  transport out via proton antiport TtgABC system  periplasmexternal (APCt6)
   Ampicillin [periplasm] + H+ [periplasm] => Ampicillin [extracellular space] + H+ [cytosol]
   Genes: k141_19_4 or (k141_152_154 and k141_21_3 and k141_28_7)

3. Chloramphenicol extrusion (CMt2ex)
   Chloramphenicol [cytosol] + H+ [periplasm] => Chloramphenicol [extracellular space] + H+ [cytosol]
   Genes: k141_19_4 or (k141_152_154 and k141_21_3 and k141_28_7)

4. Formaldehyde extrusion pump (FALDep)
   Formaldehyde [cytosol] + H+ [periplasm] => Formaldehyde [extracellular space] + H+ [cytosol]
   Genes: k141_152_154 and k141_21_3 and k141_28_7

5. Formaldehyde extrusion  pp (FALDtpp2)
   Formaldehyde [cytosol] + H+ [periplasm] => Formaldehyde [periplasm] + H+ [cytosol]
   Genes: k141_123_173

6. Indole transport out via proton antiport  cytosolexternal (INDOLEt5)
   H+ [periplasm] + Indole [cytosol] => H+ [cytosol] + Indole [extracellular space]
   Genes: k141_19_4 or (k141_152_154 and k141_21_3 and k141_28_7)

7. Indole transport out via proton antiport  periplasmexternal (INDOLEt6)
   H+ [periplasm] + Indole [periplasm] => H+ [cytosol] + Indole [extracellular space]
   Genes: k141_19_4 or (k141_152_154 and k141_21_3 and k141_28_7)

8. M xylene  transport out via proton antiport  cytosolexternal (MXYLt5)
   H+ [periplasm] + M-Xylene [cytosol] => H+ [cytosol] + M-Xylene [extracellular space]
   Genes: k141_19_4 or (k141_152_154 and k141_21_3 and k141_28_7)

9. M xylene transport out via proton antiport  periplasmexternal (MXYLt6)
   H+ [periplasm] + M-Xylene [periplasm] => H+ [cytosol] + M-Xylene [extracellular space]
   Genes: k141_19_4 or (k141_152_154 and k141_21_3 and k141_28_7)

10. P xylene  transport out via proton antiport  cytosolexternal (PXYLt5)
   H+ [periplasm] + P-methyltoluene [cytosol] => H+ [cytosol] + P-methyltoluene [extracellular space]
   Genes: k141_19_4 or (k141_152_154 and k141_21_3 and k141_28_7)

11. P xylene transport out via proton antiport  periplasmexternal (PXYLt6)
   H+ [periplasm] + P-methyltoluene [periplasm] => H+ [cytosol] + P-methyltoluene [extracellular space]
   Genes: k141_19_4 or (k141_152_154 and k141_21_3 and k141_28_7)

12. Toluene  transport out via proton antiport  cytosolexternal (TOLt5)
   H+ [periplasm] + Toluene [cytosol] => H+ [cytosol] + Toluene [extracellular space]
   Genes: k141_19_4 or (k141_152_154 and k141_21_3 and k141_28_7)

13. Toluene transport out via proton antiport  periplasmexternal (TOLt6)
   H+ [periplasm] + Toluene [periplasm] => H+ [cytosol] + Toluene [extracellular space]
   Genes: k141_19_4 or (k141_152_154 and k141_21_3 and k141_28_7)

14. Tetracycline transport via TtgABC  system (TTRCYCt5)
   H+ [periplasm] + Tetracycline [cytosol] => H+ [cytosol] + Tetracycline [extracellular space]
   Genes: k141_19_4 or (k141_152_154 and k141_21_3 and k141_28_7)